One subsystem of Plasmodium knowlesi strain H_GCF_000006355.2.faa (wupeng1998/PEAR), a genome-scale metabolic model of Plasmodium knowlesi strain H: 4 reactions.
The model file names no subsystems; reactions are grouped by the subsystem or pathway that their identifiers have in BiGG, VMH, KEGG or MetaCyc, so a group may be only a fragment of its pathway.

- Carbon monoxide [extracellular space] <=> Carbon monoxide [periplasm]. Co transport via diffusion (extracellular to periplasm), spontaneous (no gene).
Boundary reactions, extracellular space, both ways: Catechol.
Boundary reactions, periplasm, leaves the system: Cellulose (n=4 repeating units).
Boundary reactions, periplasm, both ways: (R)-3-Hydroxybutanoate.

Subsystem: Transport, Outer Membrane